A KEGG organism pathway
Organism: Prevotella heparinolytica (Prokaryotes > Bacteria > Bacteroidota > Bacteroides)
Genes are placed on KEGG's reference pathway by orthology. The organism may not use every step.

## Reaction sequence 1 (genes listed for only part of it)
1) IMP => Xanthosine 5'-phosphate. IMP + NAD+ + H2O <=> Xanthosine 5'-phosphate + NADH + H+ (R01130, EC 1.1.1.205). Catalysed by IMP dehydrogenase: C3V43_14295.
2) Xanthosine 5'-phosphate => GMP. ATP + Xanthosine 5'-phosphate + Ammonia <=> AMP + Diphosphate + GMP (R01230, EC 6.3.5.2). Catalysed by GMP synthase (glutamine-hydrolysing): C3V43_05230. Alternatively: ATP + Xanthosine 5'-phosphate + L-Glutamine + H2O <=> AMP + Diphosphate + GMP + L-Glutamate (R01231, EC 6.3.5.2). Catalysed by GMP synthase (glutamine-hydrolysing): C3V43_05230.
3) GMP <=> GDP. ATP + GMP <=> ADP + GDP (R00332, EC 2.7.4.8). Catalysed by guanylate kinase: C3V43_05515.
4) GDP <=> GTP. Reaction R00330. No gene is listed for this step.

## Reaction sequence 2 (genes listed for only part of it)
1) ADP => dADP. dADP + Thioredoxin disulfide + H2O <=> Thioredoxin + ADP (R02017, EC 1.17.4.1). Catalysed by ribonucleoside-diphosphate reductase alpha chain: C3V43_00130, C3V43_10200; ribonucleoside-diphosphate reductase beta chain: C3V43_10205.
2) dADP <=> dATP. Reaction R01137. No gene is listed for this step.
3) New starting compound: GDP => dGDP. dGDP + Thioredoxin disulfide + H2O <=> GDP + Thioredoxin (R02019, EC 1.17.4.1). Catalysed by ribonucleoside-diphosphate reductase alpha chain: C3V43_00130, C3V43_10200; ribonucleoside-diphosphate reductase beta chain: C3V43_10205.
4) dGDP <=> dGTP. Reaction R01857. No gene is listed for this step.
5) New starting compound: CDP => dCDP. dCDP + Thioredoxin disulfide + H2O <=> Thioredoxin + CDP (R02024, EC 1.17.4.1). Catalysed by ribonucleoside-diphosphate reductase alpha chain: C3V43_00130, C3V43_10200; ribonucleoside-diphosphate reductase beta chain: C3V43_10205.
6) dCDP <=> dCTP. Reaction R02326. No gene is listed for this step.
7) New starting compound: UDP <=> dUDP. dUDP + Thioredoxin disulfide + H2O <=> Thioredoxin + UDP (R02018, EC 1.17.4.1). Catalysed by ribonucleoside-diphosphate reductase alpha chain: C3V43_00130, C3V43_10200; ribonucleoside-diphosphate reductase beta chain: C3V43_10205.
8) dUDP <=> dUTP. Reaction R02331. No gene is listed for this step.

## Reaction sequence 3 (genes listed for only part of it)
1) AMP => IMP. Reaction R00181. No gene is listed for this step.
2) IMP => Inosine. IMP + H2O <=> Inosine + Orthophosphate (R01126, EC 3.1.3.5). Catalysed by 5'-nucleotidase: C3V43_14465; 5'/3'-nucleotidase: C3V43_00525.
3) From the substrate of step 1: AMP => Adenosine. AMP + H2O <=> Adenosine + Orthophosphate (R00183, EC 3.1.3.5). Catalysed by 5'-nucleotidase: C3V43_14465; 5'/3'-nucleotidase: C3V43_00525.
4) Adenosine => Inosine. Adenosine + H2O <=> Inosine + Ammonia (R01560, EC 3.5.4.4). Catalysed by purine-nucleoside/S-methyl-5'-thioadenosine phosphorylase / adenosine deaminase: pgeF (C3V43_13955).
5) Inosine <=> Hypoxanthine. Inosine + Orthophosphate <=> Hypoxanthine + alpha-D-Ribose 1-phosphate (R01863, EC 2.4.2.1). Catalysed by purine-nucleoside phosphorylase: C3V43_14180; purine-nucleoside/S-methyl-5'-thioadenosine phosphorylase / adenosine deaminase: pgeF.
6) Hypoxanthine => Xanthine. Reaction R01768 or R01769. No gene is listed for this step.
7) Xanthine => Urate. Reaction R02103 or R02107. No gene is listed for this step.

## Reaction sequence 4 (genes listed for only part of it)
1) IMP => N6-(1,2-Dicarboxyethyl)-AMP. GTP + IMP + L-Aspartate <=> GDP + Orthophosphate + N6-(1,2-Dicarboxyethyl)-AMP (R01135, EC 6.3.4.4). Catalysed by adenylosuccinate synthase: C3V43_11950.
2) N6-(1,2-Dicarboxyethyl)-AMP => AMP. N6-(1,2-Dicarboxyethyl)-AMP <=> Fumarate + AMP (R01083, EC 4.3.2.2). Catalysed by adenylosuccinate lyase: C3V43_14315.
3) AMP <=> ADP. ATP + AMP <=> 2 ADP (R00127, EC 2.7.4.3). Catalysed by adenylate kinase: C3V43_13945.
4) ADP <=> ATP. Reaction R00331. No gene is listed for this step.

## Reaction sequence 5 (genes listed for only part of it)
1) UMP <=> UDP. ATP + UMP <=> ADP + UDP (R00158, EC 2.7.4.22). Catalysed by uridylate kinase: C3V43_07230.
2) UDP <=> UTP. Reaction R00156. No gene is listed for this step.
3) UTP => CTP. ATP + UTP + Ammonia <=> ADP + Orthophosphate + CTP (R00571, EC 6.3.4.2). Catalysed by CTP synthase: C3V43_03345. Alternatively: ATP + UTP + L-Glutamine + H2O <=> ADP + Orthophosphate + CTP + L-Glutamate (R00573, EC 6.3.4.2). Catalysed by CTP synthase: C3V43_03345.
4) CTP <=> CDP. Reaction R00570. No gene is listed for this step.

## Reaction sequence 6 (genes listed for only part of it)
1) UDP <=> dUDP. Reaction R02018 (C3V43_00130, C3V43_10200, C3V43_10205), as in step 7 of reaction sequence 2.
2) dUDP <=> dUTP. Reaction R02331. No gene is listed for this step.
3) dUTP => dUMP. dUTP + H2O <=> dUMP + Diphosphate (R02100, EC 3.6.1.23). Catalysed by dUTP diphosphatase: C3V43_10665.
4) dUMP => dTMP. dUMP + 5,10-Methylenetetrahydrofolate <=> Dihydrofolate + dTMP (R02101, EC 2.1.1.45). Catalysed by thymidylate synthase: C3V43_05760.
5) dTMP => dTDP. Reaction R02094. No gene is listed for this step.
6) dTDP <=> dTTP. Reaction R02093. No gene is listed for this step.

## Reaction sequence 7 (genes listed for only part of it)
1) GMP => Guanosine. GMP + H2O <=> Guanosine + Orthophosphate (R01227, EC 3.1.3.5). Catalysed by 5'-nucleotidase: C3V43_14465; 5'/3'-nucleotidase: C3V43_00525.
2) Guanosine <=> Guanine. Guanosine + Orthophosphate <=> Guanine + alpha-D-Ribose 1-phosphate (R02147, EC 2.4.2.1). Catalysed by purine-nucleoside phosphorylase: C3V43_14180; purine-nucleoside/S-methyl-5'-thioadenosine phosphorylase / adenosine deaminase: pgeF.
3) Guanine => Xanthine. Reaction R01676. No gene is listed for this step.
4) Xanthine => Urate. Reaction R02103 or R02107. No gene is listed for this step.

## Further reactions
* AMP => Adenine. AMP + H2O <=> Adenine + D-Ribose 5-phosphate (R00182, EC 3.2.2.4). Catalysed by AMP nucleosidase: C3V43_03255.
* Adenine <=> AMP. AMP + Diphosphate <=> Adenine + 5-Phospho-alpha-D-ribose 1-diphosphate (R00190, EC 2.4.2.7). Catalysed by adenine phosphoribosyltransferase: C3V43_09665.
* Hypoxanthine => IMP. IMP + Diphosphate <=> Hypoxanthine + 5-Phospho-alpha-D-ribose 1-diphosphate (R01132, EC 2.4.2.8). Catalysed by hypoxanthine phosphoribosyltransferase: hpt (C3V43_13940).
* dGTP => Deoxyguanosine. dGTP + H2O <=> Deoxyguanosine + Triphosphate (R01856, EC 3.1.5.1). Catalysed by dGTPase: C3V43_10660.
* dGMP => Deoxyguanosine. dGMP + H2O <=> Deoxyguanosine + Orthophosphate (R01968, EC 3.1.3.5). Catalysed by 5'-nucleotidase: C3V43_14465; 5'/3'-nucleotidase: C3V43_00525.
* Deoxyguanosine <=> Guanine. Deoxyguanosine + Orthophosphate <=> Guanine + 2-Deoxy-D-ribose 1-phosphate (R01969, EC 2.4.2.1). Catalysed by purine-nucleoside phosphorylase: C3V43_14180.
* Guanine => GMP. GMP + Diphosphate <=> Guanine + 5-Phospho-alpha-D-ribose 1-diphosphate (R01229, EC 2.4.2.8). Catalysed by hypoxanthine phosphoribosyltransferase: hpt.
* dGMP <=> dGDP. ATP + dGMP <=> ADP + dGDP (R02090, EC 2.7.4.8). Catalysed by guanylate kinase: C3V43_05515.
* Uracil => UMP. UMP + Diphosphate <=> Uracil + 5-Phospho-alpha-D-ribose 1-diphosphate (R00966, EC 2.4.2.9). Catalysed by uracil phosphoribosyltransferase: C3V43_09105.
* UMP => Uridine. UMP + H2O <=> Uridine + Orthophosphate (R00963, EC 3.1.3.5, 3.1.3.-). Catalysed by 5'-nucleotidase: C3V43_14465; 5'/3'-nucleotidase: C3V43_00525; pyrimidine 5'-nucleotidase: C3V43_11410.
* Uridine => UMP. ATP + Uridine <=> ADP + UMP (R00964, EC 2.7.1.48). Catalysed by uridine kinase: C3V43_03785, C3V43_11140.
* Uridine => UMP. GTP + Uridine <=> GDP + UMP (R00968, EC 2.7.1.48). Catalysed by uridine kinase: C3V43_03785, C3V43_11140.
* Uridine <=> Uracil. Uridine + Orthophosphate <=> Uracil + alpha-D-Ribose 1-phosphate (R01876, EC 2.4.2.3). Catalysed by uridine phosphorylase: C3V43_03530.
* CMP => Cytidine. CMP + H2O <=> Cytidine + Orthophosphate (R00511, EC 3.1.3.5, 3.1.3.-). Catalysed by 5'-nucleotidase: C3V43_14465; 5'/3'-nucleotidase: C3V43_00525; pyrimidine 5'-nucleotidase: C3V43_11410.
* Cytidine => CMP. ATP + Cytidine <=> ADP + CMP (R00513, EC 2.7.1.48). Catalysed by uridine kinase: C3V43_03785, C3V43_11140.
* CMP <=> CDP. ATP + CMP <=> ADP + CDP (R00512, EC 2.7.4.25). Catalysed by CMP/dCMP kinase: C3V43_05830.
* Cytidine => CMP. GTP + Cytidine <=> GDP + CMP (R00517, EC 2.7.1.48). Catalysed by uridine kinase: C3V43_03785, C3V43_11140.
* Cytidine => Uridine. Cytidine + H2O <=> Uridine + Ammonia (R01878, EC 3.5.4.5). Catalysed by cytidine deaminase: cdd (C3V43_01380).
* dCMP => dUMP. dCMP + H2O <=> dUMP + Ammonia (R01663, EC 3.5.4.12). Catalysed by dCMP deaminase: C3V43_05205.
* dUMP => Deoxyuridine. dUMP + H2O <=> Deoxyuridine + Orthophosphate (R02102, EC 3.1.3.5, 3.1.3.-). Catalysed by 5'-nucleotidase: C3V43_14465; 5'/3'-nucleotidase: C3V43_00525; pyrimidine 5'-nucleotidase: C3V43_11410.
* Deoxyuridine => dUMP. ATP + Deoxyuridine <=> ADP + dUMP (R02099, EC 2.7.1.21). Catalysed by thymidine kinase: C3V43_11390.
* dCMP => Deoxycytidine. dCMP + H2O <=> Deoxycytidine + Orthophosphate (R01664, EC 3.1.3.5, 3.1.3.-). Catalysed by 5'-nucleotidase: C3V43_14465; 5'/3'-nucleotidase: C3V43_00525; pyrimidine 5'-nucleotidase: C3V43_11410.
* dCMP <=> dCDP. ATP + dCMP <=> ADP + dCDP (R01665, EC 2.7.4.25). Catalysed by CMP/dCMP kinase: C3V43_05830.
* Deoxycytidine => Deoxyuridine. Deoxycytidine + H2O <=> Deoxyuridine + Ammonia (R02485, EC 3.5.4.5). Catalysed by cytidine deaminase: cdd.
* dTMP => Thymidine. dTMP + H2O <=> Thymidine + Orthophosphate (R01569, EC 3.1.3.5, 3.1.3.-). Catalysed by 5'-nucleotidase: C3V43_14465; 5'/3'-nucleotidase: C3V43_00525; pyrimidine 5'-nucleotidase: C3V43_11410.
* Thymidine => dTMP. ATP + Thymidine <=> ADP + dTMP (R01567, EC 2.7.1.21). Catalysed by thymidine kinase: C3V43_11390.
* dTTP => dTMP. dTTP + H2O <=> dTMP + Diphosphate (R11323, EC 3.6.1.-). Catalysed by nucleoside triphosphate pyrophosphatase: maf (C3V43_01610).
* Adenosine <=> Adenine. Adenosine + Orthophosphate <=> Adenine + alpha-D-Ribose 1-phosphate (R01561, EC 2.4.2.1). Catalysed by purine-nucleoside phosphorylase: C3V43_14180; purine-nucleoside/S-methyl-5'-thioadenosine phosphorylase / adenosine deaminase: pgeF.
* Xanthine => Xanthosine 5'-phosphate. Xanthosine 5'-phosphate + Diphosphate <=> Xanthine + 5-Phospho-alpha-D-ribose 1-diphosphate (R02142, EC 2.4.2.8). Catalysed by hypoxanthine phosphoribosyltransferase: hpt.
* Xanthosine 5'-phosphate => Xanthosine. Xanthosine 5'-phosphate + H2O <=> Xanthosine + Orthophosphate (R02719, EC 3.1.3.5). Catalysed by 5'-nucleotidase: C3V43_14465; 5'/3'-nucleotidase: C3V43_00525.
* Xanthosine <=> Xanthine. Xanthosine + Orthophosphate <=> Xanthine + alpha-D-Ribose 1-phosphate (R02297, EC 2.4.2.1). Catalysed by purine-nucleoside phosphorylase: C3V43_14180.
* ATP => dATP. ATP + Formate <=> dATP + CO2 + H2O (R11634, EC 1.1.98.6). Catalysed by ribonucleoside-triphosphate reductase (formate): C3V43_02585.
* GTP => dGTP. GTP + Formate <=> dGTP + CO2 + H2O (R11633, EC 1.1.98.6). Catalysed by ribonucleoside-triphosphate reductase (formate): C3V43_02585.
* UTP => UMP. UTP + H2O <=> UMP + Diphosphate (R00662, EC 3.6.1.-). Catalysed by nucleoside triphosphate pyrophosphatase: maf.
* UTP => dUTP. UTP + Formate <=> dUTP + CO2 + H2O (R11635, EC 1.1.98.6). Catalysed by ribonucleoside-triphosphate reductase (formate): C3V43_02585.
* CTP => CMP. CTP + H2O <=> CMP + Diphosphate (R00515, EC 3.6.1.-). Catalysed by nucleoside triphosphate pyrophosphatase: maf.
* CTP => dCTP. CTP + Formate <=> dCTP + CO2 + H2O (R11636, EC 1.1.98.6). Catalysed by ribonucleoside-triphosphate reductase (formate): C3V43_02585.
* XTP => Xanthosine 5'-phosphate. XTP + H2O <=> Xanthosine 5'-phosphate + Diphosphate (R02720, EC 3.6.1.66). Catalysed by XTP/dITP diphosphohydrolase: C3V43_09545.
* dITP => 2'-Deoxyinosine 5'-phosphate. dITP + H2O <=> 2'-Deoxyinosine 5'-phosphate + Diphosphate (R03531, EC 3.6.1.66). Catalysed by XTP/dITP diphosphohydrolase: C3V43_09545.
* 2'-Deoxyinosine 5'-phosphate => Deoxyinosine. 2'-Deoxyinosine 5'-phosphate + H2O <=> Deoxyinosine + Orthophosphate (R12958, EC 3.1.3.5). Catalysed by 5'-nucleotidase: C3V43_14465; 5'/3'-nucleotidase: C3V43_00525.
* Deoxyinosine <=> Hypoxanthine. Deoxyinosine + Orthophosphate <=> Hypoxanthine + 2-Deoxy-D-ribose 1-phosphate (R02748, EC 2.4.2.1). Catalysed by purine-nucleoside phosphorylase: C3V43_14180.
* dAMP <=> dADP. ATP + dAMP <=> ADP + dADP (R01547, EC 2.7.4.3). Catalysed by adenylate kinase: C3V43_13945.
* dAMP => Deoxyadenosine. dAMP + H2O <=> Deoxyadenosine + Orthophosphate (R02088, EC 3.1.3.5). Catalysed by 5'-nucleotidase: C3V43_14465; 5'/3'-nucleotidase: C3V43_00525.
* Deoxyadenosine <=> Adenine. Deoxyadenosine + Orthophosphate <=> Adenine + 2-Deoxy-D-ribose 1-phosphate (R02557, EC 2.4.2.1). Catalysed by purine-nucleoside phosphorylase: C3V43_14180.

Name of this pathway: Nucleotide metabolism - Prevotella heparinolytica
KEGG pathway bhf01232
Class: Pathway map
